Carnobacterium_maltaromaticum_A39_bc83_testmultiplegenomes (TheMEMOLab/SalmonMicrobialGenomeAtlas_SMGA): Glycolysis / Gluconeogenesis
Organism: Carnobacterium maltaromaticum
15 reactions and 60 genes.
The model file names no subsystems; reactions are grouped by the subsystem or pathway that their identifiers have in BiGG, VMH, KEGG or MetaCyc, so a group may be only a fragment of its pathway.

- D-Glycerate 2-phosphate <-> H2O + Phosphoenolpyruvate in the cytosol. 2 phospho D glycerate hydro lyase phosphoenolpyruvate forming (EC 4.2.1.11), encoded by Carnobacterium_maltaromaticum_A39_bc83__testmultiplegenomes.RAST.CDS.2897.
- ADP + H+ + Phosphoenolpyruvate -> ATP + Pyruvate in the cytosol. ATP pyruvate 2 O phosphotransferase (EC 2.7.1.40), encoded by Carnobacterium_maltaromaticum_A39_bc83__testmultiplegenomes.RAST.CDS.1742 or Carnobacterium_maltaromaticum_A39_bc83__testmultiplegenomes.RAST.CDS.1743.
- H+ + Thiamine diphosphate + Pyruvate -> Hydroxy ethyl Thiamin diphosphate + CO2 in the cytosol. pyruvate thiamin diphosphate acetaldehydetransferase decarboxylating (EC 1.2.4.1, 2.2.1.6, 4.1.1.1), encoded by Carnobacterium_maltaromaticum_A39_bc83__testmultiplegenomes.RAST.CDS.1386 or ((Carnobacterium_maltaromaticum_A39_bc83__testmultiplegenomes.RAST.CDS.4146 or Carnobacterium_maltaromaticum_A39_bc83__testmultiplegenomes.RAST.CDS.4145) and Carnobacterium_maltaromaticum_A39_bc83__testmultiplegenomes.RAST.CDS.4144) or Carnobacterium_maltaromaticum_A39_bc83__testmultiplegenomes.RAST.CDS.575 or (Carnobacterium_maltaromaticum_A39_bc83__testmultiplegenomes.RAST.CDS.1561 and (Carnobacterium_maltaromaticum_A39_bc83__testmultiplegenomes.RAST.CDS.1560 or Carnobacterium_maltaromaticum_A39_bc83__testmultiplegenomes.RAST.CDS.1559)).
- Hydroxy ethyl Thiamin diphosphate -> Thiamine diphosphate + Acetaldehyde in the cytosol. R00755 (EC 4.1.1.1), encoded by Carnobacterium_maltaromaticum_A39_bc83__testmultiplegenomes.RAST.CDS.575.
- NAD+ + Ethanol <-> H+ + NADH + Acetaldehyde in the cytosol. ethanol NAD plus oxidoreductase (EC 1.1.1.1, 1.1.1.71), encoded by Carnobacterium_maltaromaticum_A39_bc83__testmultiplegenomes.RAST.CDS.1720 or Carnobacterium_maltaromaticum_A39_bc83__testmultiplegenomes.RAST.CDS.2356 or Carnobacterium_maltaromaticum_A39_bc83__testmultiplegenomes.RAST.CDS.608 or Carnobacterium_maltaromaticum_A39_bc83__testmultiplegenomes.RAST.CDS.507 or Carnobacterium_maltaromaticum_A39_bc83__testmultiplegenomes.RAST.CDS.166.
- Hydroxy ethyl Thiamin diphosphate + Lipoamide -> Thiamine diphosphate + S-Acetyldihydrolipoamide in the cytosol. R03270 (EC 1.2.4.1), encoded by Carnobacterium_maltaromaticum_A39_bc83__testmultiplegenomes.RAST.CDS.1561 and (Carnobacterium_maltaromaticum_A39_bc83__testmultiplegenomes.RAST.CDS.1559 or Carnobacterium_maltaromaticum_A39_bc83__testmultiplegenomes.RAST.CDS.1560).
- CoA + S-Acetyldihydrolipoamide -> Acetyl-CoA + Dihydrolipoamide in the cytosol. acetyl CoA enzyme N6 dihydrolipoyllysine S acetyltransferase (EC 2.3.1.12), encoded by Carnobacterium_maltaromaticum_A39_bc83__testmultiplegenomes.RAST.CDS.1562 or Carnobacterium_maltaromaticum_A39_bc83__testmultiplegenomes.RAST.CDS.1564 or Carnobacterium_maltaromaticum_A39_bc83__testmultiplegenomes.RAST.CDS.1565 or Carnobacterium_maltaromaticum_A39_bc83__testmultiplegenomes.RAST.CDS.1566.
- NAD+ + L-Lactate <-> H+ + Pyruvate + NADH in the cytosol. S Lactate NAD plus oxidoreductase (EC 1.1.1.27), encoded by Carnobacterium_maltaromaticum_A39_bc83__testmultiplegenomes.RAST.CDS.726 or Carnobacterium_maltaromaticum_A39_bc83__testmultiplegenomes.RAST.CDS.545 or Carnobacterium_maltaromaticum_A39_bc83__testmultiplegenomes.RAST.CDS.903 or Carnobacterium_maltaromaticum_A39_bc83__testmultiplegenomes.RAST.CDS.727 or Carnobacterium_maltaromaticum_A39_bc83__testmultiplegenomes.RAST.CDS.1569 or Carnobacterium_maltaromaticum_A39_bc83__testmultiplegenomes.RAST.CDS.1570.
- Glyceraldehyde 3-phosphate <-> Dihydroxyacetone phosphate in the cytosol. D glyceraldehyde 3 phosphate aldose ketose isomerase (EC 5.3.1.1), encoded by Carnobacterium_maltaromaticum_A39_bc83__testmultiplegenomes.RAST.CDS.2899.
- Phosphate + NAD+ + Glyceraldehyde 3-phosphate <-> H+ + NADH + 3-Phospho-D-glyceroyl phosphate in the cytosol. D glyceraldehyde 3 phosphate NAD plus oxidoreductase phosphorylating (EC 1.2.1.12, 1.2.1.59), encoded by Carnobacterium_maltaromaticum_A39_bc83__testmultiplegenomes.RAST.CDS.2903 or Carnobacterium_maltaromaticum_A39_bc83__testmultiplegenomes.RAST.CDS.2902.
- ATP + 3-Phospho-D-glycerate <-> ADP + 3-Phospho-D-glyceroyl phosphate in the cytosol. ATP 3 phospho D glycerate 1 phosphotransferase (EC 2.7.2.3), encoded by Carnobacterium_maltaromaticum_A39_bc83__testmultiplegenomes.RAST.CDS.2901 or Carnobacterium_maltaromaticum_A39_bc83__testmultiplegenomes.RAST.CDS.2900.
- D-Glycerate 2-phosphate <-> 3-Phospho-D-glycerate in the cytosol. 2 Phospho D glycerate 2 3 phosphomutase (EC 5.4.2.1, 5.4.2.11, 5.4.2.12), encoded by (Carnobacterium_maltaromaticum_A39_bc83__testmultiplegenomes.RAST.CDS.3297 or Carnobacterium_maltaromaticum_A39_bc83__testmultiplegenomes.RAST.CDS.3296) or Carnobacterium_maltaromaticum_A39_bc83__testmultiplegenomes.RAST.CDS.2898.
- H2O + Arbutin 6-phosphate -> Beta D glucose 6 phosphate + Hydroquinone in the cytosol. Arbutin 6 phosphate glucohydrolase (EC 3.2.1.86), encoded by Carnobacterium_maltaromaticum_A39_bc83__testmultiplegenomes.RAST.CDS.725 or Carnobacterium_maltaromaticum_A39_bc83__testmultiplegenomes.RAST.CDS.1076 or Carnobacterium_maltaromaticum_A39_bc83__testmultiplegenomes.RAST.CDS.274 or Carnobacterium_maltaromaticum_A39_bc83__testmultiplegenomes.RAST.CDS.3396 or Carnobacterium_maltaromaticum_A39_bc83__testmultiplegenomes.RAST.CDS.3266 or Carnobacterium_maltaromaticum_A39_bc83__testmultiplegenomes.RAST.CDS.2554 or Carnobacterium_maltaromaticum_A39_bc83__testmultiplegenomes.RAST.CDS.2732 or Carnobacterium_maltaromaticum_A39_bc83__testmultiplegenomes.RAST.CDS.647 or Carnobacterium_maltaromaticum_A39_bc83__testmultiplegenomes.RAST.CDS.3374 or Carnobacterium_maltaromaticum_A39_bc83__testmultiplegenomes.RAST.CDS.147 or Carnobacterium_maltaromaticum_A39_bc83__testmultiplegenomes.RAST.CDS.3730 or Carnobacterium_maltaromaticum_A39_bc83__testmultiplegenomes.RAST.CDS.273 or Carnobacterium_maltaromaticum_A39_bc83__testmultiplegenomes.RAST.CDS.3729 or Carnobacterium_maltaromaticum_A39_bc83__testmultiplegenomes.RAST.CDS.848 or Carnobacterium_maltaromaticum_A39_bc83__testmultiplegenomes.RAST.CDS.1020 or Carnobacterium_maltaromaticum_A39_bc83__testmultiplegenomes.RAST.CDS.3525 or Carnobacterium_maltaromaticum_A39_bc83__testmultiplegenomes.RAST.CDS.3526 or Carnobacterium_maltaromaticum_A39_bc83__testmultiplegenomes.RAST.CDS.4011 or Carnobacterium_maltaromaticum_A39_bc83__testmultiplegenomes.RAST.CDS.3731 or Carnobacterium_maltaromaticum_A39_bc83__testmultiplegenomes.RAST.CDS.220 or Carnobacterium_maltaromaticum_A39_bc83__testmultiplegenomes.RAST.CDS.724 or Carnobacterium_maltaromaticum_A39_bc83__testmultiplegenomes.RAST.CDS.3395 or Carnobacterium_maltaromaticum_A39_bc83__testmultiplegenomes.RAST.CDS.1137 or Carnobacterium_maltaromaticum_A39_bc83__testmultiplegenomes.RAST.CDS.160.
- Beta D glucose 6 phosphate <-> D-Fructose 6-phosphate in the cytosol. beta D Glucose 6 phosphate ketol isomerase (EC 5.3.1.9), encoded by Carnobacterium_maltaromaticum_A39_bc83__testmultiplegenomes.RAST.CDS.1195 or Carnobacterium_maltaromaticum_A39_bc83__testmultiplegenomes.RAST.CDS.1194.
- H2O + salc6p -> Beta D glucose 6 phosphate + 2 Hydroxymethyl phenol in the cytosol. Salicin 6 phosphate glucohydrolase (EC 3.2.1.86), encoded by Carnobacterium_maltaromaticum_A39_bc83__testmultiplegenomes.RAST.CDS.160 or Carnobacterium_maltaromaticum_A39_bc83__testmultiplegenomes.RAST.CDS.1137 or Carnobacterium_maltaromaticum_A39_bc83__testmultiplegenomes.RAST.CDS.724 or Carnobacterium_maltaromaticum_A39_bc83__testmultiplegenomes.RAST.CDS.3395 or Carnobacterium_maltaromaticum_A39_bc83__testmultiplegenomes.RAST.CDS.220 or Carnobacterium_maltaromaticum_A39_bc83__testmultiplegenomes.RAST.CDS.4011 or Carnobacterium_maltaromaticum_A39_bc83__testmultiplegenomes.RAST.CDS.3526 or Carnobacterium_maltaromaticum_A39_bc83__testmultiplegenomes.RAST.CDS.3731 or Carnobacterium_maltaromaticum_A39_bc83__testmultiplegenomes.RAST.CDS.3525 or Carnobacterium_maltaromaticum_A39_bc83__testmultiplegenomes.RAST.CDS.848 or Carnobacterium_maltaromaticum_A39_bc83__testmultiplegenomes.RAST.CDS.1020 or Carnobacterium_maltaromaticum_A39_bc83__testmultiplegenomes.RAST.CDS.3729 or Carnobacterium_maltaromaticum_A39_bc83__testmultiplegenomes.RAST.CDS.273 or Carnobacterium_maltaromaticum_A39_bc83__testmultiplegenomes.RAST.CDS.3730 or Carnobacterium_maltaromaticum_A39_bc83__testmultiplegenomes.RAST.CDS.147 or Carnobacterium_maltaromaticum_A39_bc83__testmultiplegenomes.RAST.CDS.3374 or Carnobacterium_maltaromaticum_A39_bc83__testmultiplegenomes.RAST.CDS.647 or Carnobacterium_maltaromaticum_A39_bc83__testmultiplegenomes.RAST.CDS.2554 or Carnobacterium_maltaromaticum_A39_bc83__testmultiplegenomes.RAST.CDS.2732 or Carnobacterium_maltaromaticum_A39_bc83__testmultiplegenomes.RAST.CDS.3266 or Carnobacterium_maltaromaticum_A39_bc83__testmultiplegenomes.RAST.CDS.3396 or Carnobacterium_maltaromaticum_A39_bc83__testmultiplegenomes.RAST.CDS.274 or Carnobacterium_maltaromaticum_A39_bc83__testmultiplegenomes.RAST.CDS.1076 or Carnobacterium_maltaromaticum_A39_bc83__testmultiplegenomes.RAST.CDS.725.

Genes: Carnobacterium_maltaromaticum_A39_bc83__testmultiplegenomes.RAST.CDS.1386, Carnobacterium_maltaromaticum_A39_bc83__testmultiplegenomes.RAST.CDS.4146, Carnobacterium_maltaromaticum_A39_bc83__testmultiplegenomes.RAST.CDS.4145, Carnobacterium_maltaromaticum_A39_bc83__testmultiplegenomes.RAST.CDS.4144, Carnobacterium_maltaromaticum_A39_bc83__testmultiplegenomes.RAST.CDS.575, Carnobacterium_maltaromaticum_A39_bc83__testmultiplegenomes.RAST.CDS.1561, Carnobacterium_maltaromaticum_A39_bc83__testmultiplegenomes.RAST.CDS.1560, Carnobacterium_maltaromaticum_A39_bc83__testmultiplegenomes.RAST.CDS.1559, Carnobacterium_maltaromaticum_A39_bc83__testmultiplegenomes.RAST.CDS.1742, Carnobacterium_maltaromaticum_A39_bc83__testmultiplegenomes.RAST.CDS.1743, Carnobacterium_maltaromaticum_A39_bc83__testmultiplegenomes.RAST.CDS.2897, Carnobacterium_maltaromaticum_A39_bc83__testmultiplegenomes.RAST.CDS.726, Carnobacterium_maltaromaticum_A39_bc83__testmultiplegenomes.RAST.CDS.545, Carnobacterium_maltaromaticum_A39_bc83__testmultiplegenomes.RAST.CDS.903, Carnobacterium_maltaromaticum_A39_bc83__testmultiplegenomes.RAST.CDS.727, Carnobacterium_maltaromaticum_A39_bc83__testmultiplegenomes.RAST.CDS.1569, Carnobacterium_maltaromaticum_A39_bc83__testmultiplegenomes.RAST.CDS.1570, Carnobacterium_maltaromaticum_A39_bc83__testmultiplegenomes.RAST.CDS.1720, Carnobacterium_maltaromaticum_A39_bc83__testmultiplegenomes.RAST.CDS.2356, Carnobacterium_maltaromaticum_A39_bc83__testmultiplegenomes.RAST.CDS.608, Carnobacterium_maltaromaticum_A39_bc83__testmultiplegenomes.RAST.CDS.507, Carnobacterium_maltaromaticum_A39_bc83__testmultiplegenomes.RAST.CDS.166, Carnobacterium_maltaromaticum_A39_bc83__testmultiplegenomes.RAST.CDS.2899, Carnobacterium_maltaromaticum_A39_bc83__testmultiplegenomes.RAST.CDS.2903, Carnobacterium_maltaromaticum_A39_bc83__testmultiplegenomes.RAST.CDS.2902, Carnobacterium_maltaromaticum_A39_bc83__testmultiplegenomes.RAST.CDS.2901, Carnobacterium_maltaromaticum_A39_bc83__testmultiplegenomes.RAST.CDS.2900, Carnobacterium_maltaromaticum_A39_bc83__testmultiplegenomes.RAST.CDS.3297, Carnobacterium_maltaromaticum_A39_bc83__testmultiplegenomes.RAST.CDS.3296, Carnobacterium_maltaromaticum_A39_bc83__testmultiplegenomes.RAST.CDS.2898, Carnobacterium_maltaromaticum_A39_bc83__testmultiplegenomes.RAST.CDS.1562, Carnobacterium_maltaromaticum_A39_bc83__testmultiplegenomes.RAST.CDS.1564, Carnobacterium_maltaromaticum_A39_bc83__testmultiplegenomes.RAST.CDS.1565, Carnobacterium_maltaromaticum_A39_bc83__testmultiplegenomes.RAST.CDS.1566, Carnobacterium_maltaromaticum_A39_bc83__testmultiplegenomes.RAST.CDS.1195, Carnobacterium_maltaromaticum_A39_bc83__testmultiplegenomes.RAST.CDS.1194, Carnobacterium_maltaromaticum_A39_bc83__testmultiplegenomes.RAST.CDS.725, Carnobacterium_maltaromaticum_A39_bc83__testmultiplegenomes.RAST.CDS.1076, Carnobacterium_maltaromaticum_A39_bc83__testmultiplegenomes.RAST.CDS.274, Carnobacterium_maltaromaticum_A39_bc83__testmultiplegenomes.RAST.CDS.3396, Carnobacterium_maltaromaticum_A39_bc83__testmultiplegenomes.RAST.CDS.3266, Carnobacterium_maltaromaticum_A39_bc83__testmultiplegenomes.RAST.CDS.2554, Carnobacterium_maltaromaticum_A39_bc83__testmultiplegenomes.RAST.CDS.2732, Carnobacterium_maltaromaticum_A39_bc83__testmultiplegenomes.RAST.CDS.647, Carnobacterium_maltaromaticum_A39_bc83__testmultiplegenomes.RAST.CDS.3374, Carnobacterium_maltaromaticum_A39_bc83__testmultiplegenomes.RAST.CDS.147, Carnobacterium_maltaromaticum_A39_bc83__testmultiplegenomes.RAST.CDS.3730, Carnobacterium_maltaromaticum_A39_bc83__testmultiplegenomes.RAST.CDS.273, Carnobacterium_maltaromaticum_A39_bc83__testmultiplegenomes.RAST.CDS.3729, Carnobacterium_maltaromaticum_A39_bc83__testmultiplegenomes.RAST.CDS.848, Carnobacterium_maltaromaticum_A39_bc83__testmultiplegenomes.RAST.CDS.1020, Carnobacterium_maltaromaticum_A39_bc83__testmultiplegenomes.RAST.CDS.3525, Carnobacterium_maltaromaticum_A39_bc83__testmultiplegenomes.RAST.CDS.3526, Carnobacterium_maltaromaticum_A39_bc83__testmultiplegenomes.RAST.CDS.4011, Carnobacterium_maltaromaticum_A39_bc83__testmultiplegenomes.RAST.CDS.3731, Carnobacterium_maltaromaticum_A39_bc83__testmultiplegenomes.RAST.CDS.220, Carnobacterium_maltaromaticum_A39_bc83__testmultiplegenomes.RAST.CDS.724, Carnobacterium_maltaromaticum_A39_bc83__testmultiplegenomes.RAST.CDS.3395, Carnobacterium_maltaromaticum_A39_bc83__testmultiplegenomes.RAST.CDS.1137, Carnobacterium_maltaromaticum_A39_bc83__testmultiplegenomes.RAST.CDS.160